Glycine, serine and threonine metabolism in Saccharomyces cerevisiae S288C
Subsystem of Model Exported from COBRA Toolbox (hongzhonglu/yeast_GEM_multi_omics_analysis), a genome-scale metabolic model of Saccharomyces cerevisiae S288C. It holds 29 reactions and 20 genes.

reaction | equation | compartment | EC | gene rule | PMID
aspartate kinase | ATP + L-aspartate => 4-phospho-L-aspartate + ADP | cytoplasm | - | HOM3 [YER052C] | -
aspartate-semialdehyde dehydrogenase | 4-phospho-L-aspartate + H+ + NADPH => L-aspartate 4-semialdehyde + NADP(+) + phosphate | cytoplasm | - | HOM2 [YDR158W] | -
homoserine dehydrogenase (NADH) | H+ + L-aspartate 4-semialdehyde + NADH => L-homoserine + NAD | cytoplasm | - | HOM6 [YJR139C] | -
homoserine kinase | ATP + L-homoserine => ADP + H+ + O-phospho-L-homoserine | cytoplasm | - | THR1 [YHR025W] | -
threonine synthase | H2O + O-phospho-L-homoserine => L-threonine + phosphate | cytoplasm | - | THR4 [YCR053W] | -
threonine aldolase | L-threonine => acetaldehyde + L-glycine | cytoplasm | - | GLY1 [YEL046C] | -
glycine hydroxymethyltransferase | L-serine + THF <=> 5,10-methylenetetrahydrofolate + H2O + L-glycine | cytoplasm | - | SHM2 [YLR058C] | -
homoserine dehydrogenase (NADP) | H+ + L-aspartate 4-semialdehyde + NADPH => L-homoserine + NADP(+) | cytoplasm | - | HOM6 [YJR139C] | -
L-allo-threonine dehydrogenase | L-allothreonine + NADP(+) <=> H+ + L-2-amino-3-oxobutanoate + NADPH | cytoplasm | - | ORA1 [YMR226C] | -
glycine C-acetyltransferase | CoA + L-2-amino-3-oxobutanoate => acetyl-CoA + L-glycine | cytoplasm | - | - | -
L-2-amino-3-oxobutanoate decarboxylation (spontaneous) | H+ + L-2-amino-3-oxobutanoate => aminoacetone + CO2 | cytoplasm | - | - | -
Aminoacetone:oxygen oxidoreductase(deaminating)(flavin-containing) | aminoacetone + H2O + oxygen => ammonium + hydrogen peroxide + methylglyoxal | cytoplasm | - | - | -
L-serine dehydrogenase | L-serine + NADP(+) => H+ + L-alpha-formylglycine + NADPH | cytoplasm | - | ORA1 [YMR226C] | -
glycine hydroxymethyltransferase | L-serine + THF <=> 5,10-methylenetetrahydrofolate + H2O + L-glycine | cytoplasm | - | SHM1 [YBR263W] | -
glycine cleavage system | L-glycine + NAD + THF => 5,10-methylenetetrahydrofolate + ammonium + CO2 + NADH | cytoplasm | - | GCV3 [YAL044C] and GCV1 [YDR019C] and LPD1 [YFL018C] and GCV2 [YMR189W] | -
glycine-cleavage complex (lipoamide) | H+ + L-glycine + lipoamide => CO2 + S(8)-aminomethyldihydrolipoamide | cytoplasm | - | GCV3 [YAL044C] and GCV1 [YDR019C] and LPD1 [YFL018C] and GCV2 [YMR189W] | -
glycine-cleavage system (lipoamide) | S(8)-aminomethyldihydrolipoamide + THF => 5,10-methylenetetrahydrofolate + ammonium + dihydrolipoamide | cytoplasm | - | GCV3 [YAL044C] and GCV1 [YDR019C] and LPD1 [YFL018C] and GCV2 [YMR189W] | -
glycine-cleavage complex (lipoamide) | dihydrolipoamide + NAD => H+ + lipoamide + NADH | cytoplasm | - | (GCV3 [YAL044C] and GCV1 [YDR019C] and LPD1 [YFL018C] and GCV2 [YMR189W]) or (KGD2 [YDR148C] and LPD1 [YFL018C] and KGD1 [YIL125W]) | -
glycine-cleavage complex (lipoylprotein) | L-glycine + lipoylprotein => CO2 + S(8)-aminomethyldihydrolipoylprotein | cytoplasm | - | GCV3 [YAL044C] and GCV1 [YDR019C] and LPD1 [YFL018C] and GCV2 [YMR189W] | -
glycine-cleavage complex (lipoylprotein) | H+ + S(8)-aminomethyldihydrolipoylprotein + THF => 5,10-methylenetetrahydrofolate + ammonium + dihydrolipoylprotein | cytoplasm | - | GCV3 [YAL044C] and GCV1 [YDR019C] and LPD1 [YFL018C] and GCV2 [YMR189W] | -
glycine-cleavage complex (lipoylprotein) | dihydrolipoylprotein + NAD => H+ + lipoylprotein + NADH | cytoplasm | - | GCV3 [YAL044C] and GCV1 [YDR019C] and LPD1 [YFL018C] and GCV2 [YMR189W] | -
L-allo-threonine aldolase | L-allothreonine => acetaldehyde + L-glycine | cytoplasm | - | GLY1 [YEL046C] | -
phosphoglycerate dehydrogenase | 3-phosphonato-D-glycerate(3-) + NAD => 3-phospho-hydroxypyruvate + H+ + NADH | cytoplasm | - | SER3 [YER081W] or SER33 [YIL074C] | -
phosphoserine transaminase | 3-phospho-hydroxypyruvate + L-glutamate => 2-oxoglutarate + 3-phospho-serine | cytoplasm | - | SER1 [YOR184W] | -
phosphoglycerate dehydrogenase | NAD + 2-hydroxyglutarate <=> 2-oxoglutarate + H+ + NADH | cytoplasm | - | SER33 [YIL074C] or SER3 [YER081W] | -
phosphoserine phosphatase (L-serine) | 3-phospho-serine + H2O => L-serine + phosphate | cytoplasm | - | SER2 [YGR208W] | -
acid phosphatase / phosphotransferase | H2O + O-phospho-L-threonine => L-threonine + phosphate | cytoplasm | - | - | -
D-O-Phosphoserine phosphohydrolase | H2O + O-phosphonatooxy-D-serine(2-) <=> phosphate + D-Serine | cytoplasm | - | - | -
D-serine ammonia-lyase | D-Serine => ammonium + pyruvate | cytoplasm | - | DSD1 [YGL196W] | -

Genes: HOM3, HOM2, GCV3, GCV1, LPD1, GCV2, SHM2, SHM1, KGD2, KGD1, HOM6, THR1, GLY1, ORA1, SER3, SER33, SER2, SER1, THR4, DSD1